# Cardiolipin Biosynthesis CL(i-14:0/18:0/23:0/24:0) (PW242012)

Organism: Homo sapiens
Category: Metabolic

## Description
Cardiolipin (CL) is an important component of the inner mitochondrial membrane where it constitutes about 20% of the total lipid composition. It is essential for the optimal function of numerous enzymes that are involved in mitochondrial energy metabolism (Wikipedia). Cardiolipin biosynthesis occurs mainly in the mitochondria, but there also exists an alternative synthesis route for CDP-diacylglycerol that takes place in the endoplasmic reticulum. This second route may supplement this pathway. All membrane-localized enzymes are coloured dark green in the image. First, dihydroxyacetone phosphate (or glycerone phosphate) from glycolysis is used by the cytosolic enzyme glycerol-3-phosphate dehydrogenase [NAD(+)] to synthesize sn-glycerol 3-phosphate. Second, the mitochondrial outer membrane enzyme glycerol-3-phosphate acyltransferase esterifies an acyl-group to the sn-1 position of sn-glycerol 3-phosphate to form 1-acyl-sn-glycerol 3-phosphate (lysophosphatidic acid or LPA). Third, the enzyme 1-acyl-sn-glycerol-3-phosphate acyltransferase converts LPA into phosphatidic acid (PA or 1,2-diacyl-sn-glycerol 3-phosphate) by esterifying an acyl-group to the sn-2 position of the glycerol backbone. PA is then transferred to the inner mitochondrial membrane to continue cardiolipin synthesis. Fourth, magnesium-dependent phosphatidate cytidylyltransferase catalyzes the conversion of PA into CDP-diacylglycerol. Fifth, CDP-diacylglycerol--glycerol-3-phosphate 3-phosphatidyltransferase synthesizes phosphatidylglycerophosphate (PGP). Sixth, phosphatidylglycerophosphatase and protein-tyrosine phosphatase dephosphorylates PGP to form phosphatidylglycerol (PG). Last, cardiolipin synthase catalyzes the synthesis of cardiolipin by transferring a phosphatidyl group from a second CDP-diacylglycerol to PG. It requires a divalent metal cation cofactor.

## Reactions among these elements
1. Dihydroxyacetone phosphate + NADH => Glycerol 3-phosphate + NAD; enzyme: Glycerol-3-phosphate dehydrogenase [NAD(+)], cytoplasmic (GPD1)
2. Isotetradecanoyl-CoA + Glycerol 3-phosphate => Coenzyme A + LysoPA(i-14:0/0:0); enzyme: Glycerol-3-phosphate acyltransferase (GPAM)

## Proteins
Glycerol-3-phosphate dehydrogenase [NAD(+)], cytoplasmic (GPD1, P21695); 1-Acyl-sn-glycerol-3-phosphate acyltransferase epsilon (AGPAT5, Q9NUQ2); Phosphatidate cytidylyltransferase 2 (CDS2, O95674); CDP-diacylglycerol--glycerol-3-phosphate 3-phosphatidyltransferase, mitochondrial (PGS1, Q32NB8); Phosphatidylglycerophosphatase and protein-tyrosine phosphatase 1 (PTPMT1, Q8WUK0); Cardiolipin synthase (CRLS1, Q9UJA2); Glycerol-3-phosphate acyltransferase

## Genes in the diagram
GPAM

## Metabolites
Coenzyme A; Cytidine monophosphate; Cytidine triphosphate; Dihydroxyacetone phosphate; Glycerol 3-phosphate; Hydrogen Ion; Isotetradecanoyl-CoA; LysoPA(i-14:0/0:0); NAD; NADH; PG(16:0/16:0); Phosphate; Pyrophosphate; Stearoyl-CoA; Water

## References
PMID 16678169, PMID 21173190, PMID 22409430, PMID 18238778, PMID 16460752